One subsystem of Generated from BioCyc Pathway/Genome Database (SystemsBioinformatics/pub-data), a genome-scale metabolic model of an organism or community that the file does not name: 4 reactions and 3 genes.

1. 2-METHYLCITRATE-SYNTHASE-RXN, EC 2.3.3.5
   oxaloacetate + propanoyl-CoA + H2O → (2S,3S)-2-methylcitrate + CoA + H+  (CCO-CYTOSOL)
   Genes: BP2368
   Note: BIOCYC: 2-METHYLCITRATE-SYNTHASE-RXN

2. 2-METHYLCITRATE-DEHYDRATASE-RXN, EC 4.2.1.79
   (2S,3S)-2-methylcitrate → cis-2-methylaconitate + H2O  (CCO-CYTOSOL)
   Genes: BP2371
   Note: BIOCYC: 2-METHYLCITRATE-DEHYDRATASE-RXN

3. 4.2.1.99-RXN
   cis-2-methylaconitate + H2O → (2R,3S)-2-methylisocitrate  (CCO-CYTOSOL)
   Genes: BP2369
   Note: BIOCYC: 4.2.1.99-RXN

4. (2S,3R)-3-Hydroxybutane-1,2,3-tricarboxylate pyruvate-lyase, EC 4.1.3.30
   (2R,3S)-2-methylisocitrate → succinate + pyruvate  (CCO-CYTOSOL)
   Note: BIOCYC: METHYLISOCITRATE-LYASE-RXN

Genes: BP2371, BP2368, BP2369

Subsystem: 2-methylcitrate cycle I